S1SBMLmodel (Benjamin-Reyes-S/MitoCore-curation-workflow): Lysine degradation (saccharopine pathway)
Organism: Homo sapiens
5 reactions and 3 genes.

1. SACCD3m L-Lysine + 2-Oxoglutarate + NADPH + H+ --> N6-(L-1,3-Dicarboxypropyl)-L-lysine + NADP+ + H2O (SACCD3m), EC 1.5.1.8
   H + NADPH + 2-Oxoglutarate + L-Lysine <=> H2O + NADP + N6-(L-1,3-Dicarboxypropyl)-L-lysine  (mitochondrion)
   Genes: AASS

2. r0525 N6-(L-1,3-Dicarboxypropyl)-L-lysine+NAD++H2O-->L-Glutamate+L-2-Aminoadipate6-semialdehyde+NADH+H+ (r0525), EC 1.5.1.9
   H2O + NAD + N6-(L-1,3-Dicarboxypropyl)-L-lysine <=> H + NADH + L-Glutamate + L-2-Aminoadipate 6-semialdehyde  (mitochondrion)
   Genes: AASS

3. AASAD3m L-2-Aminoadipate6-semialdehyde+NAD++H2O-->L-2-Aminoadipate+NADH+H+ (AASAD3m), EC 1.2.1.31
   H2O + NAD + L-2-Aminoadipate 6-semialdehyde => 2 H + NADH + L-2-Aminoadipate  (mitochondrion)
   Genes: ALDH7A1

4. r0450 L-2-Aminoadipate+2-Oxoglutarate-->2-Oxoadipate+L-Glutamate (r0450), EC 2.6.1.39
   L-2-Aminoadipate + 2-Oxoglutarate <=> 2-Oxoadipate + L-Glutamate  (mitochondrion)
   Genes: AADAT

5. R03103 MitoCore L-2-Aminoadipate6-semialdehyde+NADP++H2O-->L-2-Aminoadipate+NADPH+H+ (R03103_MitoCore), EC 1.2.1.31
   H2O + NADP + L-2-Aminoadipate 6-semialdehyde => 2 H + NADPH + L-2-Aminoadipate  (mitochondrion)
   Genes: ALDH7A1

Genes: AASS, ALDH7A1, AADAT